filtered-Reactions.tbl (DriesClose/Validation-PaRMMoSaHN): S-methyl-5-thio-alpha-D-ribose 1-phosphate degradation II
Organism: an organism or community that the file does not name
3 reactions and 7 genes.

1. O-acetyl-L-homoserine:methanethiol 3-amino-3-carboxypropyltransferase (rxn00453_c0), EC 2.5.1.49
   MTTL + O-Acetyl-L-homoserine → H+ + L-Methionine + Acetate  (cytosol)
   Genes: EGBHEG_14115 or EGBHEG_16955 or EGBHEG_23870 or EGBHEG_23875
   KEGG R00651; MetaNetX MNXR95634

2. O-acetyl-L-homoserine:hydrogen sulfide S-(3-amino-3-carboxypropyl)transferase (rxn00952_c0), EC 2.5.1.49
   O-Acetyl-L-homoserine + H2S → Acetate + Homocysteine  (cytosol)
   Genes: EGBHEG_14115 or EGBHEG_16955 or EGBHEG_23870 or EGBHEG_23875
   KEGG R01287; MetaNetX MNXR95631

3. O3-acetyl-L-serine:thiosulfate 2-amino-2-carboxyethyltransferase (reducing, L-cysteine-forming) (rxn05733_c0), EC 2.5.1.49
   O-Acetyl-L-serine + H2S2O3 + trdrd → H+ + Acetate + L-Cysteine + Sulfite + trdox  (cytosol)
   Genes: EGBHEG_09460 or EGBHEG_14115 or EGBHEG_16955 or EGBHEG_23870 or EGBHEG_23875 or EGBHEG_25830 or EGBHEG_25980
   KEGG R04859; MetaNetX MNXR95636